# Nicotinate and nicotinamide metabolism - Priestia megaterium DSM 319
KEGG pathway bmd00760
Organism: Priestia megaterium DSM 319 (Prokaryotes > Bacteria > Bacilli > Priestia)
Derived from the reference map by orthology, which does not show that the pathway is active here.
Class: Metabolism > Metabolism of cofactors and vitamins

## NAD biosynthesis, aspartate => quinolinate => NAD (module M00115, complete in this genome)
1) L-Aspartate => Iminoaspartate. L-Aspartate + Oxygen <=> Iminoaspartate + Hydrogen peroxide (R00481, EC 1.4.3.16). Catalysed by L-aspartate oxidase: nadB (BMD_4638).
2) Iminoaspartate => Quinolinate. Quinolinate + 2 H2O + Orthophosphate <=> Iminoaspartate + Glycerone phosphate (R04292, EC 2.5.1.72). Catalysed by quinolinate synthase: nadA (BMD_4636).
3) Quinolinate => Nicotinate D-ribonucleotide. Nicotinate D-ribonucleotide + Diphosphate + CO2 <=> Quinolinate + 5-Phospho-alpha-D-ribose 1-diphosphate (R03348, EC 2.4.2.19). Catalysed by nicotinate-nucleotide pyrophosphorylase (carboxylating): nadC (BMD_4637).
4) Nicotinate D-ribonucleotide <=> Deamino-NAD+. ATP + Nicotinate D-ribonucleotide <=> Diphosphate + Deamino-NAD+ (R03005, EC 2.7.7.18). Catalysed by nicotinate-nucleotide adenylyltransferase: nadD (BMD_2162), nadD (BMD_4568).
5) Deamino-NAD+ => NAD+. ATP + Deamino-NAD+ + Ammonia <=> AMP + Diphosphate + NAD+ (R00189, EC 6.3.1.5). Catalysed by NAD+ synthase: nadE (BMD_1223), nadE (BMD_2163).

## Further reactions
  Succinate semialdehyde => Succinate. Succinate semialdehyde + NAD+ + H2O <=> Succinate + NADH + H+ (R00713, EC 1.2.1.16). Catalysed by succinate-semialdehyde dehydrogenase / glutarate-semialdehyde dehydrogenase: BMD_1435, BMD_4061.
  Succinate semialdehyde => Succinate. Succinate semialdehyde + NADP+ + H2O <=> Succinate + NADPH + H+ (R00714, EC 1.2.1.16, 1.2.1.79). Catalysed by succinate-semialdehyde dehydrogenase / glutarate-semialdehyde dehydrogenase: BMD_1435, BMD_4061.
  Nicotinate D-ribonucleotide <=> Nicotinate. Nicotinate D-ribonucleotide + Diphosphate + ADP + Orthophosphate <=> Nicotinate + 5-Phospho-alpha-D-ribose 1-diphosphate + ATP + H2O + H+ (R01724, EC 6.3.4.21). Catalysed by nicotinate phosphoribosyltransferase: pncB (BMD_1222), BMD_2161.
  Nicotinate D-ribonucleotide => Nicotinate D-ribonucleoside. Nicotinate D-ribonucleotide + H2O <=> Nicotinate D-ribonucleoside + Orthophosphate (R03346, EC 3.1.3.5). Catalysed by 5'-nucleotidase: BMD_3979; 2',3'-cyclic-nucleotide 2'-phosphodiesterase / 3'-nucleotidase / 5'-nucleotidase: yfkN (BMD_2688).
  Nicotinate D-ribonucleoside <=> Nicotinate. Nicotinate D-ribonucleoside + Orthophosphate <=> Nicotinate + alpha-D-Ribose 1-phosphate + H+ (R02295, EC 2.4.2.1). Catalysed by purine-nucleoside phosphorylase: pupG (BMD_4381); purine-nucleoside phosphorylase: deoD (BMD_4010).
  Nicotinamide D-ribonucleotide <=> NAD+. ATP + Nicotinamide D-ribonucleotide <=> Diphosphate + NAD+ (R00137, EC 2.7.7.18). Catalysed by nicotinate-nucleotide adenylyltransferase: nadD.
  NAD+ => NADP+. ATP + NAD+ <=> ADP + NADP+ (R00104, EC 2.7.1.23). Catalysed by NAD+ kinase: BMD_0730, ppnK (BMD_4786).
  NAD+ => Nicotinamide. NAD+ + Histone N6-acetyl-L-lysine + H2O <=> Nicotinamide + Histone-L-lysine + O-Acetyl-ADP-ribose + H+ (R10633, EC 2.3.1.286). Catalysed by NAD-dependent protein deacetylase/lipoamidase: BMD_3974.
  NAD+ => Nicotinamide. NAD+ + Protein N6-acetyl-L-lysine + H2O <=> Nicotinamide + Protein lysine + O-Acetyl-ADP-ribose + H+ (R10634, EC 2.3.1.286). Catalysed by NAD-dependent protein deacetylase/lipoamidase: BMD_3974.
  Nicotinamide D-ribonucleotide => Nicotinamide-beta-riboside. Nicotinamide D-ribonucleotide + H2O <=> Nicotinamide-beta-riboside + Orthophosphate (R02323, EC 3.1.3.5). Catalysed by 5'-nucleotidase: BMD_3979; 2',3'-cyclic-nucleotide 2'-phosphodiesterase / 3'-nucleotidase / 5'-nucleotidase: yfkN.
  Nicotinamide-beta-riboside <=> Nicotinamide. Nicotinamide-beta-riboside + Orthophosphate <=> Nicotinamide + alpha-D-Ribose 1-phosphate (R02294, EC 2.4.2.1). Catalysed by purine-nucleoside phosphorylase: pupG; purine-nucleoside phosphorylase: deoD.

## Compounds on the reference map, across all species
NAD+; NADP+; Pyruvate; Succinate; L-Aspartate; Glycerone phosphate; Fumarate; Nicotinamide; Propanoate; Succinate semialdehyde; Nicotinate; 4-Aminobutanoate; Nicotinamide D-ribonucleotide; Nicotine; Deamino-NAD+; 2,3-Dimethylmaleate; 6-Hydroxynicotinate; (S)-6-Hydroxynicotine; 2,5-Dihydroxypyridine; Nicotinate D-ribonucleotide; 6-Hydroxypseudooxynicotine; Maleic acid; Maleamate; Methylitaconate; 1-Methylnicotinamide; 2-Methyleneglutarate; (R)-6-Hydroxynicotine; 2,6-Dihydroxypyridine; Nicotinamide-beta-riboside; 2,3,6-Trihydroxypyridine; (2R,3S)-2,3-Dimethylmalate; Quinolinate; 6-Oxo-1,4,5,6-tetrahydronicotinate; Nicotinurate; Iminoaspartate; Nicotinate D-ribonucleoside; N1-Methyl-2-pyridone-5-carboxamide; N1-Methyl-4-pyridone-5-carboxamide; 1-Methylpyrrolinium; 2,6-Dihydroxynicotinate; 2,6-Dihydroxypseudooxynicotine; 4-Methylaminobutyrate; 2,6-Dihydroxy-N-methylmyosmine; Blue pigment; 2-Formylglutarate; (R)-Nicotine; (S)-2-(Hydroxymethyl)glutarate; N-Formylmaleamic acid; 4-Oxo-1-(3-pyridyl)-1-butanone; 3-Succinoylpyridine; 6-Hydroxy-3-succinoylpyridine; Pseudooxynicotine; 3,3'-Bipyridine-2,2',5,5',6,6'-hexol; 5-(N-Methyl-4,5-dihydro-1H-pyrrol-2-yl)pyridin-2-ol; N-Methylmyosmine

## Modules complete in this genome
  NAD biosynthesis, aspartate => quinolinate => NAD (M00115)

## Related pathways
  Citrate cycle (TCA cycle); Alanine, aspartate and glutamate metabolism; Tryptophan metabolism; Pyruvate metabolism; C5-Branched dibasic acid metabolism
